One subsystem of iCTH741 (maranasgroup/iCTH669), a genome-scale metabolic model of an organism or community that the file does not name: 3 reactions and 4 genes.
The model file names no subsystems; reactions are grouped by the subsystem or pathway that their identifiers have in BiGG, VMH, KEGG or MetaCyc, so a group may be only a fragment of its pathway.

1. Sulfate adenylyltransferase, EC 2.7.7.4
   ATP_c + Sulfate_c → APS_c + PPi_c  (cytosol)
   Genes: CLO1313_RS00635_CDS_1 or CLO1313_RS00630_CDS_1
   Rhea 18133, 18134, 18135, 18136; KEGG R00529; MetaNetX MNXR4764

2. Cytidylate kinase (dCMP),nuclear, EC 2.7.4.14
   ATP_c + dCMP_c + H plus c → ADP_c + dCDP_c  (cytosol)
   Genes: CLO1313_RS07635_CDS_1
   Rhea 25094, 25095, 25096, 25097; KEGG R01665; MetaNetX MNXR55188

3. Nucleoside-diphosphate kinase (ATP:dIDP), EC 2.7.4.6
   ATP_c + dIDP_c → ADP_c + dITP_c  (cytosol)
   Genes: CLO1313_RS07615_CDS_1
   Rhea 30939, 30940, 30941, 30942; KEGG R03530; MetaNetX MNXR55758

Subsystem: Nucleotides